One subsystem of MAG1 (Sahak212/metabolic_models), a genome-scale metabolic model of an organism or community that the file does not name: 8 reactions and 1 gene.

1. (2E,6E)-farnesyl-diphosphate:isopentenyl-diphosphate cistransferase (adding 8 isopentenyl units), EC 2.5.1.31
   7 Isopentenyldiphosphate + trans,trans,cis-Geranylgeranyl diphosphate => 7 H+ + 7 PPi + Bactoprenyl diphosphate  (cytosol)
   Genes: gnl_Prokka_MAG1_2_172031_171321

2. trans,trans,cis-geranylgeranyl-diphosphate:isopentenyl-diphosphate, EC 2.5.1.31
   H+ + Isopentenyldiphosphate + trans,trans,cis-Geranylgeranyl diphosphate => PPi + ditrans,dicis-Pentaprenyl diphosphate  (cytosol)
   Genes: gnl_Prokka_MAG1_2_172031_171321

3. ditrans,dicis-pentaprenyl-diphosphate:isopentenyl-diphosphate, EC 2.5.1.31
   Isopentenyldiphosphate + ditrans,dicis-Pentaprenyl diphosphate => H+ + PPi + ditrans,tricis-Hexaprenyl diphosphate  (cytosol)
   Genes: gnl_Prokka_MAG1_2_172031_171321

4. ditrans,tricis-hexaprenyl-diphosphate:isopentenyl-diphosphate, EC 2.5.1.31
   Isopentenyldiphosphate + ditrans,tricis-Hexaprenyl diphosphate => H+ + PPi + ditrans,tetracis-Heptaprenyl diphosphate  (cytosol)
   Genes: gnl_Prokka_MAG1_2_172031_171321

5. ditrans,tetracis-heptaprenyl-diphosphate:isopentenyl-diphosphate, EC 2.5.1.31
   Isopentenyldiphosphate + ditrans,tetracis-Heptaprenyl diphosphate => H+ + PPi + ditrans,pentacis-Octaprenyl diphosphate  (cytosol)
   Genes: gnl_Prokka_MAG1_2_172031_171321

6. ditrans,pentacis-octaprenyl-diphosphate:isopentenyl-diphosphate, EC 2.5.1.31
   Isopentenyldiphosphate + ditrans,pentacis-Octaprenyl diphosphate => H+ + PPi + ditrans,hexacis-Nonaprenyl diphosphate  (cytosol)
   Genes: gnl_Prokka_MAG1_2_172031_171321

7. ditrans,hexacis-nonaprenyl-diphosphate:isopentenyl-diphosphate, EC 2.5.1.31
   Isopentenyldiphosphate + ditrans,hexacis-Nonaprenyl diphosphate => 3 H+ + PPi + all trans Decaprenyl diphosphate  (cytosol)
   Genes: gnl_Prokka_MAG1_2_172031_171321

8. Di-trans-poly-cis-decaprenylcistransferase, EC 2.5.1.31
   Isopentenyldiphosphate + all trans Decaprenyl diphosphate => H+ + PPi + Bactoprenyl diphosphate  (cytosol)
   Genes: gnl_Prokka_MAG1_2_172031_171321

Subsystem: di-trans,poly-cis-undecaprenyl phosphate biosynthesis